AGORA2 Streptococcus agalactiae BSU260: Vitamin B12 metabolism
Organism: Streptococcus agalactiae BSU260
10 reactions.

- ATP + Cobinamide + H+ <=> Adenosyl cobinamide + triphosphate(5-) in the cytosol. Cobinamide adenyltransferase (EC 2.5.1.17), no gene assigned. MetaNetX MNXR81868.
- Adenosyl cobinamide + ATP => Adenosyl cobinamide phosphate + ADP + H+ in the cytosol. Adenosyl cobinamide kinase (EC 2.7.1.156), no gene assigned. MetaNetX MNXR81559.
- Adenosyl cobinamide phosphate + GTP + H+ => Adenosine-GDP-cobinamide + Diphosphate in the cytosol. Adenosyl cobinamide phosphate guanyltransferase (EC 2.7.1.156), no gene assigned. MetaNetX MNXR356.
- Adenosine-GDP-cobinamide + N1-(alpha-D-ribosyl)-5,6-dimethylbenzimidazole => Adenosylcobalamin + GMP + H+ in the cytosol. Adenosylcobalamin 5-phosphate synthase (EC 3.1.3.73), no gene assigned. MetaNetX MNXR81563.
- 2 S-Adenosyl-L-methionine + Coproporphyrinogen III => 2 CO2 + 2 5-Deoxyadenosine + 2 L-methionine + Protoporphyrinogen IX in the cytosol. Oxygen Independent coproporphyrinogen-III oxidase (EC 1.3.99.22), no gene assigned. MetaNetX MNXR1273.
- 3 Fumarate + Protoporphyrinogen IX => Protoporphyrin + 3 Succinate in the cytosol. protoporphyrinogen oxidase (anaerobic) (EC 1.3.3.4), no gene assigned. MetaNetX MNXR69778.
- N1-(5-Phospho-alpha-D-ribosyl)-5,6-dimethylbenzimidazole + H2O => phosphate + N1-(alpha-D-ribosyl)-5,6-dimethylbenzimidazole in the cytosol. alpha-ribazole 5-phosphate phosphatase (EC 3.1.3.-), no gene assigned. MetaNetX MNXR4671.
- 2 S-Adenosyl-L-methionine + Uroporphyrinogen III => 2 S-Adenosyl-L-homocysteine + dihydrosirohydrochlorin + H+ in the cytosol. uroporphyrinogen methyltransferase (EC 2.1.1.107), no gene assigned. MetaNetX MNXR5286.
- dihydrosirohydrochlorin + NAD+ => H+ + NADH + sirohydrochlorin in the cytosol. sirohydrochlorin dehydrogenase (NAD) (EC 1.3.1.76, 2.1.1.107), no gene assigned. MetaNetX MNXR69898.
- Fe2+ + sirohydrochlorin => 3 H+ + Siroheme in the cytosol. sirohydrochlorin ferrochelatase (EC 2.1.1.107, 1.3.1.76, 4.99.1.4), no gene assigned. MetaNetX MNXR69900.